Carbon fixation in photosynthetic organisms in Bacteroidales bacterium UBA3834
Subsystem of 1950527.0 (lanl/friendlyNets), a genome-scale metabolic model of Bacteroidales bacterium UBA3834. It holds 3 reactions and 5 genes.
The model file names no subsystems; reactions are grouped by the subsystem or pathway that their identifiers have in BiGG, VMH, KEGG or MetaCyc, so a group may be only a fragment of its pathway.

reaction | equation | compartment | EC | gene rule | PMID
Sedoheptulose 1,7-bisphosphate D-glyceraldehyde-3-phosphate-lyase | Sedoheptulose 1,7-bisphosphate <-> D-Erythrose4-phosphate + Glycerone-phosphate | cytosol | 4.1.2.-, 4.1.2.13 | MDA3823259.1 | -
D-Fructose 6-phosphate:D-glyceraldehyde-3-phosphate glycolaldehyde transferase | D-fructose-6-phosphate + Glyceraldehyde3-phosphate <-> D-Xylulose5-phosphate + D-Erythrose4-phosphate | cytosol | 2.2.1.1 | MDA3824085.1 or MDA3821252.1 or MDA3823165.1 | -
D-fructose-6-phosphate D-erythrose-4-phosphate-lyase (adding phosphate; acetyl-phosphate-forming) | Phosphate + D-fructose-6-phosphate -> H2O + Acetylphosphate + D-Erythrose4-phosphate | cytosol | 4.1.2.22 | MDA3823457.1 | -